# Microbial metabolism in diverse environments - Lysobacter antibioticus 76 (part 1 of 2)
KEGG pathway lab01120
Organism: Lysobacter antibioticus 76 (Prokaryotes > Bacteria > other Gammaproteobacteria > Lysobacter)
Derived from the reference map by orthology, which does not show that the pathway is active here.
Class: Pathway map

Pentose phosphate pathway (Pentose phosphate cycle) (module M00004, complete in this genome)
Step 1: beta-D-Glucose 6-phosphate <=> D-Glucono-1,5-lactone 6-phosphate. beta-D-Glucose 6-phosphate + NADP+ <=> D-Glucono-1,5-lactone 6-phosphate + NADPH + H+ (R02736, EC 1.1.1.363, 1.1.1.49). Catalysed by glucose-6-phosphate 1-dehydrogenase: zwf (LA76x_2449), zwf (LA76x_4870). Alternatively: beta-D-Glucose 6-phosphate + NAD+ <=> D-Glucono-1,5-lactone 6-phosphate + NADH + H+ (R10907, EC 1.1.1.363). Catalysed by glucose-6-phosphate 1-dehydrogenase: zwf.
Step 2: D-Glucono-1,5-lactone 6-phosphate <=> 6-Phospho-D-gluconate. D-Glucono-1,5-lactone 6-phosphate + H2O <=> 6-Phospho-D-gluconate (R02035, EC 3.1.1.31). Catalysed by 6-phosphogluconolactonase: LA76x_2447, pgl (LA76x_4869).
Step 3: 6-Phospho-D-gluconate <=> D-Ribulose 5-phosphate. 6-Phospho-D-gluconate + NADP+ <=> D-Ribulose 5-phosphate + CO2 + NADPH + H+ (R01528, EC 1.1.1.44). Catalysed by 6-phosphogluconate dehydrogenase: gnd (LA76x_0930). Alternatively: 6-Phospho-D-gluconate + NAD+ <=> D-Ribulose 5-phosphate + CO2 + NADH + H+ (R10221, EC 1.1.1.343). Catalysed by 6-phosphogluconate dehydrogenase: gnd.
Step 4: D-Ribulose 5-phosphate <=> D-Xylulose 5-phosphate (R01529, EC 5.1.3.1). Catalysed by ribulose-phosphate 3-epimerase: rpe (LA76x_1031).
Step 5: From the product of step 3: D-Ribulose 5-phosphate <=> D-Ribose 5-phosphate. D-Ribose 5-phosphate <=> D-Ribulose 5-phosphate (R01056, EC 5.3.1.6). Catalysed by ribose 5-phosphate isomerase A: rpiA (LA76x_4196).
Step 6: D-Ribose 5-phosphate + D-Xylulose 5-phosphate <=> Sedoheptulose 7-phosphate + D-Glyceraldehyde 3-phosphate. Sedoheptulose 7-phosphate + D-Glyceraldehyde 3-phosphate <=> D-Ribose 5-phosphate + D-Xylulose 5-phosphate (R01641, EC 2.2.1.1). Catalysed by transketolase: tkt (LA76x_4143).
Step 7: Sedoheptulose 7-phosphate + D-Glyceraldehyde 3-phosphate <=> D-Erythrose 4-phosphate + D-Fructose 6-phosphate (R08575, EC 2.2.1.2). Catalysed by transaldolase: tal (LA76x_0338).
Step 8: D-Erythrose 4-phosphate + D-Xylulose 5-phosphate <=> D-Fructose 6-phosphate + D-Glyceraldehyde 3-phosphate. D-Fructose 6-phosphate + D-Glyceraldehyde 3-phosphate <=> D-Erythrose 4-phosphate + D-Xylulose 5-phosphate (R01067, EC 2.2.1.1). Catalysed by transketolase: tkt.
Step 9: D-Fructose 6-phosphate <=> alpha-D-Glucose 6-phosphate. alpha-D-Glucose 6-phosphate <=> D-Fructose 6-phosphate (R13199, EC 5.3.1.9). Catalysed by glucose-6-phosphate isomerase: pgi (LA76x_2066).
Step 10: alpha-D-Glucose 6-phosphate <=> beta-D-Glucose 6-phosphate (R02739, EC 5.1.3.15, 5.3.1.9). Catalysed by glucose-6-phosphate 1-epimerase: LA76x_1087; glucose-6-phosphate isomerase: pgi.

Methylcitrate cycle (module M00982, complete in this genome)
Step 1: Oxaloacetate + Propanoyl-CoA <=> 2-Methylcitrate. 2-Methylcitrate + CoA <=> Propanoyl-CoA + Oxaloacetate + H2O (R00931, EC 2.3.3.5). Catalysed by 2-methylcitrate synthase: LA76x_3876.
Step 2: 2-Methylcitrate <=> 2-Methyl-trans-aconitate. Reaction R11263. No gene is listed for this step.
Step 3: 2-Methyl-trans-aconitate <=> (Z)-But-2-ene-1,2,3-tricarboxylate. Reaction R11264. No gene is listed for this step.
* Alternative to steps 2-3: 2-Methylcitrate <=> (Z)-But-2-ene-1,2,3-tricarboxylate. 2-Methylcitrate <=> (Z)-But-2-ene-1,2,3-tricarboxylate + H2O (R04424, EC 4.2.1.79). Catalysed by 2-methylcitrate dehydratase: prpD (LA76x_3858).
Step 4: (Z)-But-2-ene-1,2,3-tricarboxylate <=> (2S,3R)-3-Hydroxybutane-1,2,3-tricarboxylate. (2S,3R)-3-Hydroxybutane-1,2,3-tricarboxylate <=> (Z)-But-2-ene-1,2,3-tricarboxylate + H2O (R04425, EC 4.2.1.99). Catalysed by aconitate hydratase 2 / 2-methylisocitrate dehydratase: acnB (LA76x_2789); aconitate hydratase A / 2-methylisocitrate dehydratase: acnA (LA76x_2791).
Step 5: (2S,3R)-3-Hydroxybutane-1,2,3-tricarboxylate <=> Succinate. (2S,3R)-3-Hydroxybutane-1,2,3-tricarboxylate <=> Pyruvate + Succinate (R00409, EC 4.1.3.30). Catalysed by isocitrate/methylisocitrate lyase: aceA (LA76x_4667); methylisocitrate lyase: prpB (LA76x_3877).
Step 6: Succinate <=> Fumarate. Quinone + Succinate <=> Hydroquinone + Fumarate (R02164, EC 1.3.5.1). Catalysed by succinate dehydrogenase flavoprotein subunit: sdhA (LA76x_2196); succinate dehydrogenase iron-sulfur subunit: LA76x_2197; succinate dehydrogenase cytochrome b subunit: sdhC (LA76x_2194); succinate dehydrogenase membrane anchor subunit: sdhD (LA76x_2195).
Step 7: Fumarate <=> (S)-Malate. (S)-Malate <=> Fumarate + H2O (R01082, EC 4.2.1.2). Catalysed by fumarate hydratase, class I: LA76x_2174; fumarate hydratase, class II: LA76x_2502.
Step 8: (S)-Malate <=> Oxaloacetate. (S)-Malate + NAD+ <=> Oxaloacetate + NADH + H+ (R00342, EC 1.1.1.37). Catalysed by malate dehydrogenase: mdh (LA76x_3888).

Entner-Doudoroff pathway, glucose-6P => glyceraldehyde-3P + pyruvate (module M00008, complete in this genome)
Step 1: beta-D-Glucose 6-phosphate <=> D-Glucono-1,5-lactone 6-phosphate. Reaction R02736 (zwf), as in step 1 of module M00004.
Step 2: D-Glucono-1,5-lactone 6-phosphate <=> 6-Phospho-D-gluconate. Reaction R02035 (LA76x_2447, pgl), as in step 2 of module M00004.
Step 3: 6-Phospho-D-gluconate <=> 2-Dehydro-3-deoxy-6-phospho-D-gluconate. 6-Phospho-D-gluconate <=> 2-Dehydro-3-deoxy-6-phospho-D-gluconate + H2O (R02036, EC 4.2.1.12). Catalysed by phosphogluconate dehydratase: edd (LA76x_4867).
Step 4: 2-Dehydro-3-deoxy-6-phospho-D-gluconate <=> D-Glyceraldehyde 3-phosphate + Pyruvate (R05605, EC 4.1.2.14). Catalysed by 2-dehydro-3-deoxyphosphogluconate aldolase / (4S)-4-hydroxy-2-oxoglutarate aldolase: eda (LA76x_4865).

Assimilatory sulfate reduction, sulfate => H2S (module M00176, complete in this genome)
Step 1: Sulfate <=> Adenylyl sulfate. ATP + Sulfate <=> Diphosphate + Adenylyl sulfate (R00529, EC 2.7.7.4). Catalysed by bifunctional enzyme CysN/CysC: cysN_C (LA76x_1604); sulfate adenylyltransferase subunit 2: cysD (LA76x_1603).
Step 2: Adenylyl sulfate <=> 3'-Phosphoadenylyl sulfate. ATP + Adenylyl sulfate <=> ADP + 3'-Phosphoadenylyl sulfate (R00509, EC 2.7.1.25). Catalysed by bifunctional enzyme CysN/CysC: cysN_C.
Step 3: 3'-Phosphoadenylyl sulfate <=> Sulfite. Thioredoxin + 3'-Phosphoadenylyl sulfate <=> Thioredoxin disulfide + Sulfite + Adenosine 3',5'-bisphosphate (R02021, EC 1.8.4.8). Catalysed by phosphoadenosine phosphosulfate reductase: cysH (LA76x_1599).
Step 4: Sulfite <=> Hydrogen sulfide. Hydrogen sulfide + 3 NADP+ + 3 H2O <=> Sulfite + 3 NADPH + 3 H+ (R00858, EC 1.8.1.2). Catalysed by sulfite reductase (NADPH) flavoprotein alpha-component: LA76x_1601, LA76x_1609; sulfite reductase (NADPH) hemoprotein beta-component: cysI (LA76x_1600).

Assimilatory nitrate reduction, nitrate => ammonia (module M00531, complete in this genome)
Step 1: Nitrate <=> Nitrite. Nitrite + Acceptor + H2O <=> Nitrate + Reduced acceptor (R00798, EC 1.7.99.-). Catalysed by assimilatory nitrate reductase catalytic subunit: LA76x_2833.
Step 2: Nitrite <=> Ammonia. Ammonia + 3 NAD+ + 2 H2O <=> Nitrite + 3 NADH + 3 H+ (R00787, EC 1.7.1.4). Catalysed by nitrite reductase [NAD(P)H] small subunit: nirD (LA76x_2834); nitrite reductase [NAD(P)H] large subunit: nirB (LA76x_2835). Alternatively: Ammonia + 3 NADP+ + 2 H2O <=> Nitrite + 3 NADPH + 3 H+ (R00789, EC 1.7.1.4). Catalysed by nitrite reductase [NAD(P)H] small subunit: nirD; nitrite reductase [NAD(P)H] large subunit: nirB.

Reductive pentose phosphate cycle (Calvin cycle) (module M00165, partly present)
Step 1: CO2 + D-Ribulose 1,5-bisphosphate <=> 3-Phospho-D-glycerate. Reaction R00024. No gene is listed for this step.
Step 2: 3-Phospho-D-glycerate <=> 3-Phospho-D-glyceroyl phosphate. ATP + 3-Phospho-D-glycerate <=> ADP + 3-Phospho-D-glyceroyl phosphate (R01512, EC 2.7.2.3). Catalysed by phosphoglycerate kinase: pgk (LA76x_4111).
Step 3: 3-Phospho-D-glyceroyl phosphate <=> D-Glyceraldehyde 3-phosphate. D-Glyceraldehyde 3-phosphate + Orthophosphate + NAD+ <=> 3-Phospho-D-glyceroyl phosphate + NADH + H+ (R01061, EC 1.2.1.12). Catalysed by glyceraldehyde 3-phosphate dehydrogenase (phosphorylating): gap (LA76x_4130).
Step 4: D-Glyceraldehyde 3-phosphate <=> Glycerone phosphate (R01015, EC 5.3.1.1). Catalysed by triosephosphate isomerase (TIM): tpiA (LA76x_2989).
Step 5: D-Glyceraldehyde 3-phosphate + Glycerone phosphate <=> D-Fructose 1,6-bisphosphate. D-Fructose 1,6-bisphosphate <=> Glycerone phosphate + D-Glyceraldehyde 3-phosphate (R01068, EC 4.1.2.13). Catalysed by fructose-bisphosphate aldolase, class I: fbab (LA76x_1368).
Step 6: D-Fructose 1,6-bisphosphate <=> D-Fructose 6-phosphate. D-Fructose 1,6-bisphosphate + H2O <=> D-Fructose 6-phosphate + Orthophosphate (R00762, EC 3.1.3.11). Catalysed by fructose-1,6-bisphosphatase I: LA76x_0032.
Step 7: D-Fructose 6-phosphate + D-Glyceraldehyde 3-phosphate <=> D-Erythrose 4-phosphate + D-Xylulose 5-phosphate. Reaction R01067 (tkt), as in step 8 of module M00004.
Step 8: D-Erythrose 4-phosphate + Glycerone phosphate <=> Sedoheptulose 1,7-bisphosphate. Sedoheptulose 1,7-bisphosphate <=> Glycerone phosphate + D-Erythrose 4-phosphate (R01829, EC 4.1.2.13). Catalysed by fructose-bisphosphate aldolase, class I: fbab.
Step 9: From the product of step 7: D-Erythrose 4-phosphate + D-Fructose 6-phosphate <=> Sedoheptulose 7-phosphate + D-Glyceraldehyde 3-phosphate. Reaction R08575 (tal), as in step 7 of module M00004.
Step 10: From the product of step 8: Sedoheptulose 1,7-bisphosphate <=> Sedoheptulose 7-phosphate. Reaction R01845. No gene is listed for this step.
Step 11: Sedoheptulose 7-phosphate + D-Glyceraldehyde 3-phosphate <=> D-Ribose 5-phosphate + D-Xylulose 5-phosphate. Reaction R01641 (tkt), as in step 6 of module M00004.
Step 12: D-Ribose 5-phosphate <=> D-Ribulose 5-phosphate. Reaction R01056 (rpiA), as in step 5 of module M00004.
Step 13: From the product of step 11: D-Xylulose 5-phosphate <=> D-Ribulose 5-phosphate. Reaction R01529 (rpe), as in step 4 of module M00004.
Step 14: D-Ribulose 5-phosphate <=> D-Ribulose 1,5-bisphosphate. Reaction R01523. No gene is listed for this step.

Reductive citrate cycle (Arnon-Buchanan cycle) (module M00173, partly present)
Step 1: Acetyl-CoA <=> Pyruvate. Reaction R01196 or R10866. No gene is listed for this step.
Step 2: Pyruvate <=> Phosphoenolpyruvate. ATP + Pyruvate + H2O <=> AMP + Phosphoenolpyruvate + Orthophosphate (R00199, EC 2.7.9.2). Catalysed by pyruvate, water dikinase: ppsA (LA76x_2359).
Step 3: Phosphoenolpyruvate <=> Oxaloacetate. Orthophosphate + Oxaloacetate <=> H2O + Phosphoenolpyruvate + CO2 (R00345, EC 4.1.1.31). Catalysed by phosphoenolpyruvate carboxylase: LA76x_4543.
Step 4: Oxaloacetate <=> (S)-Malate. Reaction R00342 (mdh), as in step 8 of module M00982.
Step 5: (S)-Malate <=> Fumarate. Reaction R01082 (LA76x_2174, LA76x_2502), as in step 7 of module M00982.
Step 6: Fumarate <=> Succinate. Reaction R02164 (sdhA, LA76x_2197, sdhC, sdhD), as in step 6 of module M00982.
Step 7: Succinate <=> Succinyl-CoA. ATP + Succinate + CoA <=> ADP + Orthophosphate + Succinyl-CoA (R00405, EC 6.2.1.5). Catalysed by succinyl-CoA synthetase alpha subunit: sucD (LA76x_1202); succinyl-CoA synthetase beta subunit: sucC (LA76x_1201).
Step 8: Succinyl-CoA <=> 2-Oxoglutarate. Reaction R01197. No gene is listed for this step.
Step 9: 2-Oxoglutarate <=> Isocitrate. Isocitrate + NADP+ <=> 2-Oxoglutarate + CO2 + NADPH + H+ (R00267, EC 1.1.1.42). Catalysed by isocitrate dehydrogenase: icd (LA76x_5159).
Step 10: Isocitrate <=> cis-Aconitate. Isocitrate <=> cis-Aconitate + H2O (R01900, EC 4.2.1.3). Catalysed by aconitate hydratase 2 / 2-methylisocitrate dehydratase: acnB; aconitate hydratase A / 2-methylisocitrate dehydratase: acnA.
Step 11: cis-Aconitate <=> Citrate. Citrate <=> cis-Aconitate + H2O (R01325, EC 4.2.1.3). Catalysed by aconitate hydratase 2 / 2-methylisocitrate dehydratase: acnB; aconitate hydratase A / 2-methylisocitrate dehydratase: acnA.
Step 12: Citrate <=> (3S)-Citryl-CoA. Reaction R01322. No gene is listed for this step.
Step 13: (3S)-Citryl-CoA <=> Oxaloacetate + Acetyl-CoA. Reaction R00354. No gene is listed for this step.

Further reactions
* Acetyl-CoA <=> Malonyl-CoA. ATP + Acetyl-CoA + HCO3- <=> ADP + Orthophosphate + Malonyl-CoA (R00742, EC 6.4.1.2). Catalysed by acetyl-CoA carboxylase, biotin carboxylase subunit: accC (LA76x_4304); acetyl-CoA carboxylase carboxyl transferase subunit alpha: accA (LA76x_1903); acetyl-CoA carboxylase carboxyl transferase subunit beta: accD (LA76x_2995); acetyl-CoA carboxylase biotin carboxyl carrier protein: accB (LA76x_4302).
* 3-Hydroxypropionyl-CoA <=> Propenoyl-CoA. 3-Hydroxypropionyl-CoA <=> Propenoyl-CoA + H2O (R03045, EC 4.2.1.17). Catalysed by 3-hydroxyacyl-CoA dehydrogenase / enoyl-CoA hydratase / 3-hydroxybutyryl-CoA epimerase: LA76x_3491.
* Propenoyl-CoA <=> Propanoyl-CoA. Propanoyl-CoA + NADP+ <=> Propenoyl-CoA + NADPH + H+ (R00919, EC 1.3.1.-). Catalysed by acrylyl-CoA reductase (NADPH): LA76x_2485.
* Crotonoyl-CoA <=> (S)-3-Hydroxybutanoyl-CoA. (S)-3-Hydroxybutanoyl-CoA <=> Crotonoyl-CoA + H2O (R03026, EC 4.2.1.17). Catalysed by 3-hydroxyacyl-CoA dehydrogenase / enoyl-CoA hydratase / 3-hydroxybutyryl-CoA epimerase: LA76x_3491.
* (S)-3-Hydroxybutanoyl-CoA <=> Acetoacetyl-CoA. (S)-3-Hydroxybutanoyl-CoA + NAD+ <=> Acetoacetyl-CoA + NADH + H+ (R01975, EC 1.1.1.35). Catalysed by 3-hydroxyacyl-CoA dehydrogenase / enoyl-CoA hydratase / 3-hydroxybutyryl-CoA epimerase: LA76x_3491; 3-hydroxyacyl-CoA dehydrogenase: LA76x_2329.
* Acetoacetyl-CoA <=> Acetyl-CoA. 2 Acetyl-CoA <=> CoA + Acetoacetyl-CoA (R00238, EC 2.3.1.16, 2.3.1.9). Catalysed by acetyl-CoA C-acetyltransferase: LA76x_3181, LA76x_4732; acetyl-CoA acyltransferase: LA76x_2328.
* 2-Hydroxymuconate semialdehyde <=> 2-Hydroxymuconate. 2-Hydroxymuconate semialdehyde + NAD+ + H2O <=> 2-Hydroxymuconate + NADH + H+ (R02762, EC 1.2.1.85). Catalysed by aminomuconate-semialdehyde/2-hydroxymuconate-6-semialdehyde dehydrogenase: aldH8A1 (LA76x_2548).
* 2-Hydroxymuconate <=> gamma-Oxalocrotonate (R03966, EC 5.3.2.6). Catalysed by 4-oxalocrotonate tautomerase: LA76x_0307.
* 2-Hydroxy-2,4-pentadienoate <=> 4-Hydroxy-2-oxopentanoate. 2-Hydroxy-2,4-pentadienoate + H2O <=> 4-Hydroxy-2-oxopentanoate (R02601, EC 4.2.1.80). Catalysed by 2-keto-4-pentenoate hydratase: LA76x_2653.
* 2-Hydroxy-5-methyl-cis,cis-muconic semialdehyde <=> 2-Hydroxy-5-methyl-cis,cis-muconate. 2-Hydroxy-5-methyl-cis,cis-muconic semialdehyde + NAD+ + H2O <=> 2-Hydroxy-5-methyl-cis,cis-muconate + NADH + H+ (R05353, EC 1.2.1.85). Catalysed by aminomuconate-semialdehyde/2-hydroxymuconate-6-semialdehyde dehydrogenase: aldH8A1.
* 2-Hydroxy-5-methyl-cis,cis-muconate <=> 2-Oxo-5-methyl-cis-muconate (R05389, EC 5.3.2.6). Catalysed by 4-oxalocrotonate tautomerase: LA76x_0307.
* Acetoacetyl-CoA <=> (R)-3-Hydroxybutanoyl-CoA. (R)-3-Hydroxybutanoyl-CoA + NADP+ <=> Acetoacetyl-CoA + NADPH + H+ (R01977, EC 1.1.1.36). Catalysed by acetoacetyl-CoA reductase: phbB (LA76x_3301), phbB (LA76x_3304), phbB (LA76x_4516).
* Oxaloacetate + Acetyl-CoA <=> Citrate. Citrate + CoA <=> Acetyl-CoA + H2O + Oxaloacetate (R00351, EC 2.3.3.1, 2.3.3.5). Catalysed by citrate synthase: gltA (LA76x_4161); 2-methylcitrate synthase: LA76x_3876.
* Isocitrate <=> Oxalosuccinate. Isocitrate + NADP+ <=> Oxalosuccinate + NADPH + H+ (R01899, EC 1.1.1.42). Catalysed by isocitrate dehydrogenase: icd.
* Oxalosuccinate <=> 2-Oxoglutarate. Oxalosuccinate <=> 2-Oxoglutarate + CO2 (R00268, EC 1.1.1.42). Catalysed by isocitrate dehydrogenase: icd.
* 2-Oxoglutarate <=> L-Glutamate. L-Glutamate + NADP+ + H2O <=> 2-Oxoglutarate + Ammonia + NADPH + H+ (R00248, EC 1.4.1.13). Catalysed by glutamate synthase (NADPH) large chain: LA76x_0092; glutamate synthase (NADPH) small chain: gltD (LA76x_0090).
* Glutaryl-CoA <=> Crotonoyl-CoA. Glutaryl-CoA + Electron-transferring flavoprotein <=> Crotonoyl-CoA + Reduced electron-transferring flavoprotein + CO2 (R02488, EC 1.3.8.6). Catalysed by glutaryl-CoA dehydrogenase: fadE7 (LA76x_2187).
* L-Lysine <=> D-Lysine (R00460, EC 5.1.1.10). Catalysed by amino-acid racemase: LA76x_0057.
* L-2-Aminoadipate 6-semialdehyde <=> L-2-Aminoadipate (R13037). Catalysed by L-aminoadipate-semialdehyde dehydrogenase: aldDH7A1 (LA76x_3431).
* Glycine <=> L-Serine. 5,10-Methylenetetrahydrofolate + Glycine + H2O <=> Tetrahydrofolate + L-Serine (R00945, EC 2.1.2.1). Catalysed by glycine hydroxymethyltransferase: glyA (LA76x_1146).
* Hydroxypyruvate <=> D-Glycerate. D-Glycerate + NAD+ <=> Hydroxypyruvate + NADH + H+ (R01388, EC 1.1.1.81). Catalysed by glyoxylate/hydroxypyruvate/2-ketogluconate reductase: LA76x_3004.
* 2-Phospho-D-glycerate <=> Phosphoenolpyruvate. 2-Phospho-D-glycerate <=> Phosphoenolpyruvate + H2O (R00658, EC 4.2.1.11). Catalysed by enolase 1/2/3: eno (LA76x_3704).
* trans-Cinnamate <=> cis-3-(3-Carboxyethenyl)-3,5-cyclohexadiene-1,2-diol. trans-Cinnamate + Oxygen + NADH + H+ <=> cis-3-(3-Carboxyethenyl)-3,5-cyclohexadiene-1,2-diol + NAD+ (R06783, EC 1.14.12.19). Catalysed by 3-phenylpropionate/trans-cinnamate dioxygenase ferredoxin component: bnzC (LA76x_1616).
* 5-Carboxy-2-pentenoyl-CoA <=> (3S)-3-Hydroxyadipyl-CoA. 5-Carboxy-2-pentenoyl-CoA + H2O <=> (3S)-3-Hydroxyadipyl-CoA (R06942, EC 4.2.1.17). Catalysed by 3-hydroxyacyl-CoA dehydrogenase / enoyl-CoA hydratase / 3-hydroxybutyryl-CoA epimerase: LA76x_3491.
* (3S)-3-Hydroxyadipyl-CoA <=> 3-Oxoadipyl-CoA. (3S)-3-Hydroxyadipyl-CoA + NAD+ <=> 3-Oxoadipyl-CoA + NADH + H+ (R06941, EC 1.1.1.35). Catalysed by 3-hydroxyacyl-CoA dehydrogenase / enoyl-CoA hydratase / 3-hydroxybutyryl-CoA epimerase: LA76x_3491.
* 3-Oxoadipyl-CoA <=> Succinyl-CoA. Succinyl-CoA + Acetyl-CoA <=> CoA + 3-Oxoadipyl-CoA (R00829, EC 2.3.1.16). Catalysed by acetyl-CoA acyltransferase: LA76x_2328.
* Acetate <=> Acetyl phosphate. ATP + Acetate <=> ADP + Acetyl phosphate (R00315, EC 2.7.2.1). Catalysed by acetate kinase: LA76x_2895.
* Acetate <=> Acetyl-CoA. ATP + Acetate + CoA <=> AMP + Diphosphate + Acetyl-CoA (R00235, EC 6.2.1.1). Catalysed by acetyl-CoA synthetase: acs (LA76x_0171).
* 10-Formyltetrahydrofolate <=> 5,10-Methenyltetrahydrofolate. 5,10-Methenyltetrahydrofolate + H2O <=> 10-Formyltetrahydrofolate + H+ (R01655, EC 3.5.4.9). Catalysed by methylenetetrahydrofolate dehydrogenase (NADP+) / methenyltetrahydrofolate cyclohydrolase: folD (LA76x_2347).
* 5,10-Methenyltetrahydrofolate <=> 5,10-Methylenetetrahydrofolate. 5,10-Methylenetetrahydrofolate + NADP+ <=> 5,10-Methenyltetrahydrofolate + NADPH (R01220, EC 1.5.1.5). Catalysed by methylenetetrahydrofolate dehydrogenase (NADP+) / methenyltetrahydrofolate cyclohydrolase: folD.
* 5,10-Methylenetetrahydrofolate <=> 5-Methyltetrahydrofolate. 5-Methyltetrahydrofolate + NAD+ <=> 5,10-Methylenetetrahydrofolate + NADH + H+ (R07168, EC 1.5.1.54). Catalysed by methylenetetrahydrofolate reductase (NADH): metF (LA76x_1410).
* (2R)-3-Sulfolactate <=> 3-Sulfopyruvate. (2R)-3-Sulfolactate + NAD+ <=> 3-Sulfopyruvate + NADH + H+ (R07136, EC 1.1.1.37). Catalysed by malate dehydrogenase: mdh.
* L-Aspartate <=> 4-Phospho-L-aspartate. ATP + L-Aspartate <=> ADP + 4-Phospho-L-aspartate (R00480, EC 2.7.2.4). Catalysed by bifunctional aspartokinase / homoserine dehydrogenase 1: akhSDH1 (LA76x_4244); bifunctional diaminopimelate decarboxylase / aspartate kinase: LA76x_1650.
* 4-Phospho-L-aspartate <=> L-Aspartate 4-semialdehyde. L-Aspartate 4-semialdehyde + Orthophosphate + NADP+ <=> 4-Phospho-L-aspartate + NADPH + H+ (R02291, EC 1.2.1.11). Catalysed by aspartate-semialdehyde dehydrogenase: asd (LA76x_3003).
* 2-Dehydro-3-deoxy-D-gluconate <=> 2-Dehydro-3-deoxy-6-phospho-D-gluconate. ATP + 2-Dehydro-3-deoxy-D-gluconate <=> ADP + 2-Dehydro-3-deoxy-6-phospho-D-gluconate (R01541, EC 2.7.1.45). Catalysed by 2-dehydro-3-deoxygluconokinase: LA76x_2648.
* 3-Oxopropanoate <=> Acetyl-CoA. 3-Oxopropanoate + CoA + NAD+ <=> Acetyl-CoA + CO2 + NADH + H+ (R00705, EC 1.2.1.18, 1.2.1.27). Catalysed by malonate-semialdehyde dehydrogenase (acetylating) / methylmalonate-semialdehyde dehydrogenase: mmsA (LA76x_3376).
* 3-Oxopropanoate <=> Acetyl-CoA. 3-Oxopropanoate + CoA + NADP+ <=> Acetyl-CoA + CO2 + NADPH + H+ (R00706, EC 1.2.1.18). Catalysed by malonate-semialdehyde dehydrogenase (acetylating) / methylmalonate-semialdehyde dehydrogenase: mmsA.
* D-Fructose 6-phosphate <=> D-Fructose 1,6-bisphosphate. ATP + D-Fructose 6-phosphate <=> ADP + D-Fructose 1,6-bisphosphate (R00756, EC 2.7.1.11). Catalysed by ATP-dependent phosphofructokinase / diphosphate-dependent phosphofructokinase: LA76x_4220.
* (S)-Malate <=> Pyruvate + CO2. (S)-Malate + NADP+ <=> Pyruvate + CO2 + NADPH + H+ (R00216, EC 1.1.1.40). Catalysed by malate dehydrogenase (oxaloacetate-decarboxylating)(NADP+): LA76x_4510.
* 2-Oxo-2,3-dihydrofuran-5-acetate <=> 3-Oxoadipate. 2-Oxo-2,3-dihydrofuran-5-acetate + H2O <=> 3-Oxoadipate (R02991, EC 3.1.1.24). Catalysed by 3-oxoadipate enol-lactonase: pcaD (LA76x_0670).
* 3-(Methylthio)propanoyl-CoA <=> 3-(Methylthio)acryloyl-CoA. 3-(Methylthio)propanoyl-CoA + Acceptor <=> 3-(Methylthio)acryloyl-CoA + Reduced acceptor (R11130, EC 1.3.99.41). Catalysed by 3-(methylsulfanyl)propanoyl-CoA dehydrogenase: LA76x_1769.
* Glycolate <=> Glyoxylate. Glycolate + NADP+ <=> Glyoxylate + NADPH + H+ (R00465, EC 1.1.1.79). Catalysed by glyoxylate/hydroxypyruvate/2-ketogluconate reductase: LA76x_3004.
* Glycolate <=> Glyoxylate. Glycolate + Oxygen <=> Glyoxylate + Hydrogen peroxide (R00475, EC 1.1.3.15). Catalysed by glycolate dehydrogenase iron-sulfur subunit: LA76x_1054.
* Glycolate <=> Glyoxylate. Glycolate + Acceptor <=> Glyoxylate + Reduced acceptor (R00476, EC 1.1.99.14). Catalysed by glycolate dehydrogenase iron-sulfur subunit: LA76x_1054.
* Fumarate + Acetoacetate <=> 4-Fumarylacetoacetate. Acetoacetate + Fumarate <=> 4-Fumarylacetoacetate + H2O (R01364, EC 3.7.1.2). Catalysed by fumarylacetoacetate (FAA) hydrolase: LA76x_1062.
* (S)-Malate <=> Glyoxylate. (S)-Malate + CoA <=> Acetyl-CoA + H2O + Glyoxylate (R00472, EC 2.3.3.9). Catalysed by malate synthase: aceB (LA76x_4668).
* Pyruvate <=> Phosphoenolpyruvate. ATP + Pyruvate <=> ADP + Phosphoenolpyruvate (R00200, EC 2.7.1.40). Catalysed by pyruvate kinase: pyk (LA76x_1366).
* Pyruvate <=> Acetyl-CoA. Pyruvate + CoA + NAD+ <=> Acetyl-CoA + CO2 + NADH + H+ (R00209, EC 1.2.1.104). Catalysed by pyruvate dehydrogenase E1 component: aceE (LA76x_4505); dihydrolipoyl dehydrogenase: lpdA (LA76x_2489), lpdA (LA76x_4394); pyruvate dehydrogenase E2 component (dihydrolipoyllysine-residue acetyltransferase): aceF (LA76x_4396).
* Oxaloacetate <=> Phosphoenolpyruvate. GTP + Oxaloacetate <=> GDP + Phosphoenolpyruvate + CO2 (R00431, EC 4.1.1.32). Catalysed by phosphoenolpyruvate carboxykinase (GTP): LA76x_1479.
* Oxaloacetate <=> Phosphoenolpyruvate. ITP + Oxaloacetate <=> IDP + Phosphoenolpyruvate + CO2 (R00726, EC 4.1.1.32). Catalysed by phosphoenolpyruvate carboxykinase (GTP): LA76x_1479.
